bin_35_metaspades (gzampieri/coco_paper): Vitamins and Cofactor Biosynthesis
Organism: an organism or community that the file does not name
5 reactions and 3 genes.
The model file names no subsystems; reactions are grouped by the subsystem or pathway that their identifiers have in BiGG, VMH, KEGG or MetaCyc, so a group may be only a fragment of its pathway.

reaction | equation | compartment | EC | gene rule | PMID
Hydroxymethylpyrimidine kinase (CTP) | 4-Amino-5-hydroxymethyl-2-methylpyrimidine + CTP => 4-Amino-2-methyl-5-phosphomethylpyrimidine + CDP + H+ | cytosol | - | bin_35_metaspades__6_22 | -
Hydroxymethylpyrimidine kinase (UTP) | 4-Amino-5-hydroxymethyl-2-methylpyrimidine + UTP => 4-Amino-2-methyl-5-phosphomethylpyrimidine + H+ + UDP | cytosol | - | bin_35_metaspades__6_22 | -
Hydroxymethylpyrimidine kinase (GTP) | 4-Amino-5-hydroxymethyl-2-methylpyrimidine + GTP => 4-Amino-2-methyl-5-phosphomethylpyrimidine + GDP + H+ | cytosol | - | bin_35_metaspades__6_22 | -
2C-methyl-D-erythritol 2,4 cyclodiphosphate dehydratase | 2-C-methyl-D-erythritol 2,4-cyclodiphosphate + H+ + Ferredoxin (reduced form 4:2) => 1-hydroxy-2-methyl-2-(E)-butenyl 4-diphosphate + H2O + Ferredoxin (oxidized form 4:2) | cytosol | - | bin_35_metaspades__1_636 | -
Phosphopantothenate-cysteine ligase | D-4'-Phosphopantothenate + CTP + L-Cysteine => N-((R)-4-Phosphopantothenoyl)-L-cysteine + CDP + H+ + Phosphate | cytosol | 6.3.2.5 | bin_35_metaspades__1_821 | -